Glycerophospholipid metabolism in Escherichia coli str. K-12 substr. MG1655 (part 1 of 2)
Subsystem of b3708_del (aarthi31/MetQuest-OLD), a genome-scale metabolic model of Escherichia coli str. K-12 substr. MG1655. It holds 227 reactions and 22 genes.
The model file names no subsystems; reactions are grouped by the subsystem or pathway that their identifiers have in BiGG, VMH, KEGG or MetaCyc, so a group may be only a fragment of its pathway.

- applipoprotein + phosphatidylethanolamine dihexadecanoyl n C160 => 2 Acyl sn glycero 3 phosphoethanolamine n C160 + lipoprotein in the periplasm. apolipoprotein N acyltransferase phosphatidylethanolamine periplasm, encoded by lnt [b0657] and lpp [b1677].
- Acetol + H + Nicotinamide adenine dinucleotide reduced => R Propane 1 2 diol + NAD+ in the cytosol. aldose reductase acetol, encoded by gldA [b3945].
- sn Glycero 3 phosphocholine + H2O => Choline + Glycerol 3 phosphate + H in the cytosol. Glycerophosphodiester phosphodiesterase Glycerophosphocholine (EC 3.1.4.2, 3.1.4.46), encoded by ugpQ [b3449].
- Dodecanoyl ACP n C120ACP + Glycerol 3 phosphate => 1 dodecanoyl sn glycerol 3 phosphate + acyl carrier protein in the cytosol. glycerol 3 phosphate acyltransferase C120 (EC 2.3.1.15), encoded by plsB [b4041].
- 1 dodecanoyl sn glycerol 3 phosphate + Dodecanoyl ACP n C120ACP => acyl carrier protein + 1 2 didodecanoyl sn glycerol 3 phosphate in the cytosol. 1 tetradecanoyl sn glycerol 3 phosphate O acyltransferase n C120 (EC 2.3.1.51), encoded by plsC [b3018].
- CTP + H + 1 2 didodecanoyl sn glycerol 3 phosphate => CDP 1 2 didodecanoylglycerol + Diphosphate in the cytosol. CDP diacylglycerol synthetase n C120 (EC 2.7.7.41), encoded by cdsA [b0175].
- CDP 1 2 didodecanoylglycerol + H2O => CMP + 2 H + 1 2 didodecanoyl sn glycerol 3 phosphate in the cytosol. CDP Diacylglycerol pyrophostatase n C120 (EC 3.6.1.26), encoded by cdh [b3918].
- H2O + 1 2 didodecanoyl sn glycerol 3 phosphate => 1 2 Diacyl sn glycerol didodecanoyl n C120 + Phosphate in the cytosol. Phosphatidate phosphatase n C120, encoded by pgpB [b1278].
- 1 2 Diacyl sn glycerol didodecanoyl n C120 + ATP => ADP + H + 1 2 didodecanoyl sn glycerol 3 phosphate in the cytosol. diacylglycerol kinase n C120, encoded by dgkA [b4042].
- CDP 1 2 didodecanoylglycerol + Glycerol 3 phosphate => CMP + H + Phosphatidylglycerophosphate didodecanoyl n C120 in the cytosol. Phosphatidylglycerol synthase n C120 (EC 2.7.8.5), encoded by pgsA [b1912].
- H2O + Phosphatidylglycerophosphate didodecanoyl n C120 => Phosphatidylglycerol didodecanoyl n C120 + Phosphate in the cytosol. phosphatidylglycerol phosphate phosphatase n C140 (EC 3.1.3.27), encoded by pgpA [b0418] or pgpB [b1278].
- 2 Acyl sn glycero 3 phosphoethanolamine n C120 + Phosphatidylglycerol didodecanoyl n C120 => acyl phosphatidylglycerol n C120 + sn Glycero 3 phosphoethanolamine in the cytosol. Lysophospholipase L2 acyltransferase 2 acyl glycerophosphoethanolamine n C120, encoded by pldB [b3825].
- sn Glycero 3 phosphoethanolamine + H2O => Ethanolamine + Glycerol 3 phosphate + H in the cytosol. Glycerophosphodiester phosphodiesterase Glycerophosphoethanolamine (EC 3.1.4.2, 3.1.4.46), encoded by ugpQ [b3449].
- Glycerol 3 phosphate + Myristoyl ACP n C140ACP => 1 tetradecanoyl sn glycerol 3 phosphate + acyl carrier protein in the cytosol. glycerol 3 phosphate acyltransferase C140 (EC 2.3.1.15), encoded by plsB [b4041].
- 1 tetradecanoyl sn glycerol 3 phosphate + Myristoyl ACP n C140ACP => acyl carrier protein + 1 2 ditetradecanoyl sn glycerol 3 phosphate in the cytosol. 1 tetradecanoyl sn glycerol 3 phosphate O acyltransferase n C140 (EC 2.3.1.51), encoded by plsC [b3018].
- CTP + H + 1 2 ditetradecanoyl sn glycerol 3 phosphate => CDP 1 2 ditetradecanoylglycerol + Diphosphate in the cytosol. CDP diacylglycerol synthetase n C140 (EC 2.7.7.41), encoded by cdsA [b0175].
- CDP 1 2 ditetradecanoylglycerol + H2O => CMP + 2 H + 1 2 ditetradecanoyl sn glycerol 3 phosphate in the cytosol. CDP Diacylglycerol pyrophostatase n C140 (EC 3.6.1.26), encoded by cdh [b3918].
- H2O + 1 2 ditetradecanoyl sn glycerol 3 phosphate => 1 2 Diacyl sn glycerol ditetradecanoyl n C140 + Phosphate in the cytosol. Phosphatidate phosphatase n C140, encoded by pgpB [b1278].
- 1 2 Diacyl sn glycerol ditetradecanoyl n C140 + ATP => ADP + H + 1 2 ditetradecanoyl sn glycerol 3 phosphate in the cytosol. diacylglycerol kinase n C140, encoded by dgkA [b4042].
- CDP 1 2 ditetradecanoylglycerol + Glycerol 3 phosphate => CMP + H + Phosphatidylglycerophosphate ditetradecanoyl n C140 in the cytosol. Phosphatidylglycerol synthase n C140, encoded by pgsA [b1912].
- H2O + Phosphatidylglycerophosphate ditetradecanoyl n C140 => Phosphatidylglycerol ditetradecanoyl n C140 + Phosphate in the cytosol. phosphatidylglycerol phosphate phosphatase n C140, encoded by pgpA [b0418] or pgpB [b1278].
- 2 Acyl sn glycero 3 phosphoethanolamine n C140 + Phosphatidylglycerol ditetradecanoyl n C140 => acyl phosphatidylglycerol n C140 + sn Glycero 3 phosphoethanolamine in the cytosol. Lysophospholipase L2 acyltransferase 2 acyl glycerophosphoethanolamine n C140, encoded by pldB [b3825].
- 2 Acyl sn glycero 3 phosphoglycerol n C140 + Phosphatidylglycerol ditetradecanoyl n C140 => acyl phosphatidylglycerol n C140 + Glycerophosphoglycerol in the cytosol. Lysophospholipase L2 acyltransferase 2 acyl glycerophosphoglycerol n C140, encoded by pldB [b3825].
- Glycerophosphoglycerol + H2O => Glycerol 3 phosphate + Glycerol + H in the cytosol. Glycerophosphodiester phosphodiesterase Glycerophosphoglycerol (EC 3.1.4.46), encoded by ugpQ [b3449].
- Glycerol 3 phosphate + cis tetradec 7 enoyl acyl carrier protein n C141 => 1 tetradec 7 enoyl sn glycerol 3 phosphate + acyl carrier protein in the cytosol. glycerol 3 phosphate acyltransferase C141 (EC 2.3.1.15), encoded by plsB [b4041].
- 1 tetradec 7 enoyl sn glycerol 3 phosphate + cis tetradec 7 enoyl acyl carrier protein n C141 => acyl carrier protein + 1 2 ditetradec 7 enoyl sn glycerol 3 phosphate in the cytosol. 1 tetradec 7 enoyl sn glycerol 3 phosphate O acyltransferase n C141 (EC 2.3.1.51), encoded by plsC [b3018].
- CTP + H + 1 2 ditetradec 7 enoyl sn glycerol 3 phosphate => CDP 1 2 ditetradec 7 enoylglycerol + Diphosphate in the cytosol. CDP diacylglycerol synthetase n C141 (EC 2.7.7.41), encoded by cdsA [b0175].
- CDP 1 2 ditetradec 7 enoylglycerol + H2O => CMP + 2 H + 1 2 ditetradec 7 enoyl sn glycerol 3 phosphate in the cytosol. CDP Diacylglycerol pyrophostatase n C141 (EC 3.6.1.26), encoded by cdh [b3918].
- H2O + 1 2 ditetradec 7 enoyl sn glycerol 3 phosphate => 1 2 Diacyl sn glycerol ditetradec 7 enoyl n C141 + Phosphate in the cytosol. Phosphatidate phosphatase n C141, encoded by pgpB [b1278].
- 1 2 Diacyl sn glycerol ditetradec 7 enoyl n C141 + ATP => ADP + H + 1 2 ditetradec 7 enoyl sn glycerol 3 phosphate in the cytosol. diacylglycerol kinase n C141, encoded by dgkA [b4042].
- CDP 1 2 ditetradec 7 enoylglycerol + Glycerol 3 phosphate => CMP + H + Phosphatidylglycerophosphate ditetradec 7 enoyl n C141 in the cytosol. Phosphatidylglycerol synthase n C141, encoded by pgsA [b1912].
- H2O + Phosphatidylglycerophosphate ditetradec 7 enoyl n C141 => Phosphatidylglycerol ditetradec 7 enoyl n C141 + Phosphate in the cytosol. phosphatidylglycerol phosphate phosphatase n C141, encoded by pgpA [b0418] or pgpB [b1278].
- 2 Acyl sn glycero 3 phosphoethanolamine n C141 + Phosphatidylglycerol ditetradec 7 enoyl n C141 => acyl phosphatidylglycerol n C141 + sn Glycero 3 phosphoethanolamine in the cytosol. Lysophospholipase L2 acyltransferase 2 acyl glycerophosphoethanolamine n C141, encoded by pldB [b3825].
- 2 Acyl sn glycero 3 phosphoglycerol n C141 + Phosphatidylglycerol ditetradec 7 enoyl n C141 => acyl phosphatidylglycerol n C141 + Glycerophosphoglycerol in the cytosol. Lysophospholipase L2 acyltransferase 2 acyl glycerophosphoglycerol n C141, encoded by pldB [b3825].
- CDP 1 2 ditetradec 7 enoylglycerol + L Serine => CMP + H + phosphatidylserine ditetradec 7 enoyl n C141 in the cytosol. Phosphatidylserine syntase n C141, encoded by pssA [b2585].
- H + phosphatidylserine ditetradec 7 enoyl n C141 => CO2 + phosphatidylethanolamine ditetradec 7 enoyl n C141 in the cytosol. Phosphatidylserine decarboxylase n C141, encoded by psd [b4160].
- Glycerol 3 phosphate + Palmitoyl ACP n C160ACP => 1 hexadecanoyl sn glycerol 3 phosphate + acyl carrier protein in the cytosol. glycerol 3 phosphate acyltransferase C160 (EC 2.3.1.15), encoded by plsB [b4041].
- 1 hexadecanoyl sn glycerol 3 phosphate + Palmitoyl ACP n C160ACP => acyl carrier protein + 1 2 dihexadecanoyl sn glycerol 3 phosphate in the cytosol. 1 hexadecanoyl sn glycerol 3 phosphate O acyltransferase n C160 (EC 2.3.1.51), encoded by plsC [b3018].
- CTP + H + 1 2 dihexadecanoyl sn glycerol 3 phosphate => CDP 1 2 dihexadecanoylglycerol + Diphosphate in the cytosol. CDP diacylglycerol synthetase n C160 (EC 2.7.7.41), encoded by cdsA [b0175].
- CDP 1 2 dihexadecanoylglycerol + H2O => CMP + 2 H + 1 2 dihexadecanoyl sn glycerol 3 phosphate in the cytosol. CDP Diacylglycerol pyrophostatase n C160 (EC 3.6.1.26), encoded by cdh [b3918].
- H2O + 1 2 dihexadecanoyl sn glycerol 3 phosphate => 1 2 Diacyl sn glycerol dihexadecanoyl n C160 + Phosphate in the cytosol. Phosphatidate phosphatase n C160 (EC 3.1.3.4), encoded by pgpB [b1278].
- 1 2 Diacyl sn glycerol dihexadecanoyl n C160 + ATP => ADP + H + 1 2 dihexadecanoyl sn glycerol 3 phosphate in the cytosol. diacylglycerol kinase n C160 (EC 2.7.1.107), encoded by dgkA [b4042].
- CDP 1 2 dihexadecanoylglycerol + Glycerol 3 phosphate => CMP + H + Phosphatidylglycerophosphate dihexadecanoyl n C160 in the cytosol. Phosphatidylglycerol synthase n C160 (EC 2.7.8.5), encoded by pgsA [b1912].
- H2O + Phosphatidylglycerophosphate dihexadecanoyl n C160 => Phosphatidylglycerol dihexadecanoyl n C160 + Phosphate in the cytosol. phosphatidylglycerol phosphate phosphatase n C160 (EC 3.1.3.27), encoded by pgpA [b0418] or pgpB [b1278].
- 2 Acyl sn glycero 3 phosphoethanolamine n C160 + Phosphatidylglycerol dihexadecanoyl n C160 => acyl phosphatidylglycerol n C160 + sn Glycero 3 phosphoethanolamine in the cytosol. Lysophospholipase L2 acyltransferase 2 acyl glycerophosphoethanolamine n C160, encoded by pldB [b3825].
- 2 Acyl sn glycero 3 phosphoglycerol n C160 + Phosphatidylglycerol dihexadecanoyl n C160 => acyl phosphatidylglycerol n C160 + Glycerophosphoglycerol in the cytosol. Lysophospholipase L2 acyltransferase 2 acyl glycerophosphoglycerol n C160, encoded by pldB [b3825].
- CDP 1 2 dihexadecanoylglycerol + L Serine => CMP + H + phosphatidylserine dihexadecanoyl n C160 in the cytosol. Phosphatidylserine syntase n C160 (EC 2.7.8.8), encoded by pssA [b2585].
- H + phosphatidylserine dihexadecanoyl n C160 => CO2 + phosphatidylethanolamine dihexadecanoyl n C160 in the cytosol. Phosphatidylserine decarboxylase n C160 (EC 4.1.1.65), encoded by psd [b4160].
- Glycerol 3 phosphate + cis hexadec 9 enoyl acyl carrier protein n C161 => 1 hexadec 9 enoyl sn glycerol 3 phosphate + acyl carrier protein in the cytosol. glycerol 3 phosphate acyltransferase C161 (EC 2.3.1.15), encoded by plsB [b4041].
- 1 hexadec 9 enoyl sn glycerol 3 phosphate + cis hexadec 9 enoyl acyl carrier protein n C161 => acyl carrier protein + 1 2 dihexadec 9 enoyl sn glycerol 3 phosphate in the cytosol. 1 hexadec 7 enoyl sn glycerol 3 phosphate O acyltransferase n C161 (EC 2.3.1.51), encoded by plsC [b3018].
- CTP + H + 1 2 dihexadec 9 enoyl sn glycerol 3 phosphate => CDP 1 2 dihexadec 9 enoylglycerol + Diphosphate in the cytosol. CDP diacylglycerol synthetase n C161 (EC 2.7.7.41), encoded by cdsA [b0175].
- CDP 1 2 dihexadec 9 enoylglycerol + H2O => CMP + 2 H + 1 2 dihexadec 9 enoyl sn glycerol 3 phosphate in the cytosol. CDP Diacylglycerol pyrophostatase n C161 (EC 3.6.1.26), encoded by cdh [b3918].
- H2O + 1 2 dihexadec 9 enoyl sn glycerol 3 phosphate => 1 2 Diacyl sn glycerol dihexadec 9 enoyl n C161 + Phosphate in the cytosol. Phosphatidate phosphatase n C161, encoded by pgpB [b1278].
- 1 2 Diacyl sn glycerol dihexadec 9 enoyl n C161 + ATP => ADP + H + 1 2 dihexadec 9 enoyl sn glycerol 3 phosphate in the cytosol. diacylglycerol kinase n C161, encoded by dgkA [b4042].
- CDP 1 2 dihexadec 9 enoylglycerol + Glycerol 3 phosphate => CMP + H + Phosphatidylglycerophosphate dihexadec 9 enoyl n C161 in the cytosol. Phosphatidylglycerol synthase n C161 (EC 2.7.8.5), encoded by pgsA [b1912].
- H2O + Phosphatidylglycerophosphate dihexadec 9 enoyl n C161 => Phosphatidylglycerol dihexadec 9 enoyl n C161 + Phosphate in the cytosol. phosphatidylglycerol phosphate phosphatase n C161 (EC 3.1.3.27), encoded by pgpA [b0418] or pgpB [b1278].
- 2 S Adenosyl L methionine + Phosphatidylglycerol dihexadec 9 enoyl n C161 => 2 S Adenosyl L homocysteine + cyclopropane phosphatidylglycerol dihexadec 9 10 cyclo anoyl n C160 cyclo + 2 H in the cytosol. cyclopropane fatty acid synthase Phosphatidylglycerol n C160 (EC 2.1.1.79), encoded by cfa [b1661].
- 2 Acyl sn glycero 3 phosphoethanolamine n C161 + Phosphatidylglycerol dihexadec 9 enoyl n C161 => acyl phosphatidylglycerol n C161 + sn Glycero 3 phosphoethanolamine in the cytosol. Lysophospholipase L2 acyltransferase 2 acyl glycerophosphoethanolamine n C161, encoded by pldB [b3825].
- 2 Acyl sn glycero 3 phosphoglycerol n C161 + Phosphatidylglycerol dihexadec 9 enoyl n C161 => acyl phosphatidylglycerol n C161 + Glycerophosphoglycerol in the cytosol. Lysophospholipase L2 acyltransferase 2 acyl glycerophosphoglycerol n C161, encoded by pldB [b3825].
- CDP 1 2 dihexadec 9 enoylglycerol + L Serine => CMP + H + phosphatidylserine dihexadec 9 enoyl n C161 in the cytosol. Phosphatidylserine syntase n C161 (EC 2.7.8.8), encoded by pssA [b2585].
- H + phosphatidylserine dihexadec 9 enoyl n C161 => CO2 + phosphatidylethanolamine dihexadec 9enoyl n C161 in the cytosol. Phosphatidylserine decarboxylase n C161 (EC 4.1.1.65), encoded by psd [b4160].
- 2 S Adenosyl L methionine + phosphatidylethanolamine dihexadec 9enoyl n C161 => 2 S Adenosyl L homocysteine + cyclopropane phosphatidylethanolamine dihexadec 9 10 cyclo anoyl n C160 cyclo + 2 H in the cytosol. cyclopropane fatty acid synthase Phosphatidylethanolamine n C160 (EC 2.1.1.79), encoded by cfa [b1661].
- Glycerol 3 phosphate + Octadecanoyl ACP n C180ACP => 1 octadecanoyl sn glycerol 3 phosphate + acyl carrier protein in the cytosol. glycerol 3 phosphate acyltransferase C180 (EC 2.3.1.15), encoded by plsB [b4041].
- 1 octadecanoyl sn glycerol 3 phosphate + Octadecanoyl ACP n C180ACP => acyl carrier protein + 1 2 dioctadecanoyl sn glycerol 3 phosphate in the cytosol. 1 octadecanoyl sn glycerol 3 phosphate O acyltransferase n C180 (EC 2.3.1.51), encoded by plsC [b3018].
- CTP + H + 1 2 dioctadecanoyl sn glycerol 3 phosphate => CDP 1 2 dioctadecanoylglycerol + Diphosphate in the cytosol. CDP diacylglycerol synthetase n C180 (EC 2.7.7.41), encoded by cdsA [b0175].
- CDP 1 2 dioctadecanoylglycerol + H2O => CMP + 2 H + 1 2 dioctadecanoyl sn glycerol 3 phosphate in the cytosol. CDP Diacylglycerol pyrophostatase n C180 (EC 3.6.1.26), encoded by cdh [b3918].
- H2O + 1 2 dioctadecanoyl sn glycerol 3 phosphate => 1 2 Diacyl sn glycerol dioctadecanoyl n C180 + Phosphate in the cytosol. Phosphatidate phosphatase n C180, encoded by pgpB [b1278].
- 1 2 Diacyl sn glycerol dioctadecanoyl n C180 + ATP => ADP + H + 1 2 dioctadecanoyl sn glycerol 3 phosphate in the cytosol. diacylglycerol kinase n C180, encoded by dgkA [b4042].
- CDP 1 2 dioctadecanoylglycerol + Glycerol 3 phosphate => CMP + H + Phosphatidylglycerophosphate dioctadecanoyl n C180 in the cytosol. Phosphatidylglycerol synthase n C180 (EC 2.7.8.5), encoded by pgsA [b1912].
- H2O + Phosphatidylglycerophosphate dioctadecanoyl n C180 => Phosphatidylglycerol dioctadecanoyl n C180 + Phosphate in the cytosol. phosphatidylglycerol phosphate phosphatase n C180 (EC 3.1.3.27), encoded by pgpA [b0418] or pgpB [b1278].
- 2 Acyl sn glycero 3 phosphoethanolamine n C180 + Phosphatidylglycerol dioctadecanoyl n C180 => acyl phosphatidylglycerol n C180 + sn Glycero 3 phosphoethanolamine in the cytosol. Lysophospholipase L2 acyltransferase 2 acyl glycerophosphoethanolamine n C180, encoded by pldB [b3825].
- 2 Acyl sn glycero 3 phosphoglycerol n C180 + Phosphatidylglycerol dioctadecanoyl n C180 => acyl phosphatidylglycerol n C180 + Glycerophosphoglycerol in the cytosol. Lysophospholipase L2 acyltransferase 2 acyl glycerophosphoglycerol n C180, encoded by pldB [b3825].
- CDP 1 2 dioctadecanoylglycerol + L Serine => CMP + H + phosphatidylserine dioctadecanoyl n C180 in the cytosol. Phosphatidylserine syntase n C180 (EC 2.7.8.8), encoded by pssA [b2585].
- H + phosphatidylserine dioctadecanoyl n C180 => CO2 + phosphatidylethanolamine dioctadecanoyl n C180 in the cytosol. Phosphatidylserine decarboxylase n C180 (EC 4.1.1.65), encoded by psd [b4160].
- Glycerol 3 phosphate + cis octadec 11 enoyl acyl carrier protein n C181 => 1 octadec 11 enoyl sn glycerol 3 phosphate + acyl carrier protein in the cytosol. glycerol 3 phosphate acyltransferase C181 (EC 2.3.1.15), encoded by plsB [b4041].
- 1 octadec 11 enoyl sn glycerol 3 phosphate + cis octadec 11 enoyl acyl carrier protein n C181 => acyl carrier protein + 1 2 dioctadec 11 enoyl sn glycerol 3 phosphate in the cytosol. 1 octadec 7 enoyl sn glycerol 3 phosphate O acyltransferase n C181 (EC 2.3.1.51), encoded by plsC [b3018].
- CTP + H + 1 2 dioctadec 11 enoyl sn glycerol 3 phosphate => CDP 1 2 dioctadec 11 enoylglycerol + Diphosphate in the cytosol. CDP diacylglycerol synthetase n C181 (EC 2.7.7.41), encoded by cdsA [b0175].
- CDP 1 2 dioctadec 11 enoylglycerol + H2O => CMP + 2 H + 1 2 dioctadec 11 enoyl sn glycerol 3 phosphate in the cytosol. CDP Diacylglycerol pyrophostatase n C181 (EC 3.6.1.26), encoded by cdh [b3918].
- H2O + 1 2 dioctadec 11 enoyl sn glycerol 3 phosphate => 1 2 Diacyl sn glycerol dioctadec 11 enoyl n C181 + Phosphate in the cytosol. Phosphatidate phosphatase n C181, encoded by pgpB [b1278].
- 1 2 Diacyl sn glycerol dioctadec 11 enoyl n C181 + ATP => ADP + H + 1 2 dioctadec 11 enoyl sn glycerol 3 phosphate in the cytosol. diacylglycerol kinase n C181, encoded by dgkA [b4042].
- CDP 1 2 dioctadec 11 enoylglycerol + Glycerol 3 phosphate => CMP + H + Phosphatidylglycerophosphate dioctadec 11 enoyl n C181 in the cytosol. Phosphatidylglycerol synthase n C181 (EC 2.7.8.5), encoded by pgsA [b1912].
- H2O + Phosphatidylglycerophosphate dioctadec 11 enoyl n C181 => Phosphatidylglycerol dioctadec 11 enoyl n C181 + Phosphate in the cytosol. phosphatidylglycerol phosphate phosphatase n C181 (EC 3.1.3.27), encoded by pgpB [b1278] or pgpA [b0418].
- 2 S Adenosyl L methionine + Phosphatidylglycerol dioctadec 11 enoyl n C181 => 2 S Adenosyl L homocysteine + cyclopropane phosphatidylglycerol dioctadec 11 12 cyclo anoyl n C180 cyclo + 2 H in the cytosol. cyclopropane fatty acid synthase Phosphatidylglycerol n C180 (EC 2.1.1.79), encoded by cfa [b1661].
- 2 Acyl sn glycero 3 phosphoethanolamine n C181 + Phosphatidylglycerol dioctadec 11 enoyl n C181 => acyl phosphatidylglycerol n C181 + sn Glycero 3 phosphoethanolamine in the cytosol. Lysophospholipase L2 acyltransferase 2 acyl glycerophosphoethanolamine n C181, encoded by pldB [b3825].
- 2 Acyl sn glycero 3 phosphoglycerol n C181 + Phosphatidylglycerol dioctadec 11 enoyl n C181 => acyl phosphatidylglycerol n C181 + Glycerophosphoglycerol in the cytosol. Lysophospholipase L2 acyltransferase 2 acyl glycerophosphoglycerol n C181, encoded by pldB [b3825].
- CDP 1 2 dioctadec 11 enoylglycerol + L Serine => CMP + H + phosphatidylserine dioctadec 11 enoyl n C181 in the cytosol. Phosphatidylserine syntase n C181 (EC 2.7.8.8), encoded by pssA [b2585].
- H + phosphatidylserine dioctadec 11 enoyl n C181 => CO2 + phosphatidylethanolamine dioctadec 11 enoyl n C181 in the cytosol. Phosphatidylserine decarboxylase n C181 (EC 4.1.1.65), encoded by psd [b4160].
- 2 S Adenosyl L methionine + phosphatidylethanolamine dioctadec 11 enoyl n C181 => 2 S Adenosyl L homocysteine + cyclopropane phosphatidylethanolamine dioctadec 11 12 cyclo anoyl n C180 cyclo + 2 H in the cytosol. cyclopropane fatty acid synthase Phosphatidylethanolamine n C180 (EC 2.1.1.79), encoded by cfa [b1661].
- CDP 1 2 ditetradecanoylglycerol + L Serine => CMP + H + phosphatidylserine ditetradecanoyl n C140 in the cytosol. Phosphatidylserine syntase n C140, encoded by pssA [b2585].
- H + phosphatidylserine ditetradecanoyl n C140 => CO2 + phosphatidylethanolamine ditetradecanoyl n C140 in the cytosol. Phosphatidylserine decarboxylase n C140, encoded by psd [b4160].
- 2 Acyl sn glycero 3 phosphoglycerol n C120 + Phosphatidylglycerol didodecanoyl n C120 => acyl phosphatidylglycerol n C120 + Glycerophosphoglycerol in the cytosol. Lysophospholipase L2 acyltransferase 2 acyl glycerophosphoglycerol n C120, encoded by pldB [b3825].
- CDP 1 2 didodecanoylglycerol + L Serine => CMP + H + phosphatidylserine didodecanoyl n C120 in the cytosol. Phosphatidylserine syntase n C120 (EC 2.7.8.8), encoded by pssA [b2585].
- H + phosphatidylserine didodecanoyl n C120 => CO2 + phosphatidylethanolamine didodecanoyl n C120 in the cytosol. Phosphatidylserine decarboxylase n C120 (EC 4.1.1.65), encoded by psd [b4160].
- sn Glycero 3 phosphocholine + H2O => Choline + Glycerol 3 phosphate + H in the periplasm. Glycerophosphodiester phosphodiesterase Glycerophosphocholine (EC 3.1.4.2, 3.1.4.46), encoded by glpQ [b2239].
- Glycerophosphoserine + H2O => Glycerol 3 phosphate + H + L Serine in the cytosol. Glycerophosphodiester phosphodiesterase Glycerophosphoserine (EC 3.1.4.46), encoded by ugpQ [b3449].
- Glycerophosphoserine + H2O => Glycerol 3 phosphate + H + L Serine in the periplasm. Glycerophosphodiester phosphodiesterase Glycerophosphoserine (EC 3.1.4.46), encoded by glpQ [b2239].
- sn Glycero 3 phospho 1 inositol + H2O => Glycerol 3 phosphate + H + myo Inositol in the cytosol. Glycerophosphodiester phosphodiesterase Glycerophosphoinositol (EC 3.1.4.44), encoded by ugpQ [b3449].
- sn Glycero 3 phospho 1 inositol + H2O => Glycerol 3 phosphate + H + myo Inositol in the periplasm. Glycerophosphodiester phosphodiesterase Glycerophosphoinositol (EC 3.1.4.44), encoded by glpQ [b2239].
- 2 dodecanoyl sn glycerol 3 phosphate + H2O => Dodecanoate n C120 + Glycerol 3 phosphate + 2 H in the cytosol. Lysophospholipase L2 2 acylglycerophosphotidate n C120 (EC 3.1.1.5), encoded by pldB [b3825].
- 2 Acyl sn glycero 3 phosphoethanolamine n C120 + ATP + Dodecanoate n C120 => AMP + phosphatidylethanolamine didodecanoyl n C120 + Diphosphate in the cytosol. 2 acyl glycerophospho ethanolamine acyltransferase n C120, encoded by aas [b2836].
- 2 Acyl sn glycero 3 phosphoglycerol n C120 + ATP + Dodecanoate n C120 => AMP + Phosphatidylglycerol didodecanoyl n C120 + Diphosphate in the cytosol. 2 acyl glycerophospho glycerol acyltransferase n C120, encoded by aas [b2836].
- 2 tetradecanoyl sn glycerol 3 phosphate + H2O => Glycerol 3 phosphate + 2 H + tetradecanoate n C140 in the cytosol. Lysophospholipase L2 2 acylglycerophosphotidate n C140 (EC 3.1.1.5), encoded by pldB [b3825].
- 2 Acyl sn glycero 3 phosphoethanolamine n C140 + ATP + tetradecanoate n C140 => AMP + phosphatidylethanolamine ditetradecanoyl n C140 + Diphosphate in the cytosol. 2 acyl glycerophospho ethanolamine acyltransferase n C140, encoded by aas [b2836].
- 2 Acyl sn glycero 3 phosphoglycerol n C140 + ATP + tetradecanoate n C140 => AMP + Phosphatidylglycerol ditetradecanoyl n C140 + Diphosphate in the cytosol. 2 acyl glycerophospho glycerol acyltransferase n C140, encoded by aas [b2836].
- 2 tetradec 7 enoyl sn glycerol 3 phosphate + H2O => Glycerol 3 phosphate + 2 H + tetradecenoate n C141 in the cytosol. Lysophospholipase L2 2 acylglycerophosphotidate n C141 (EC 3.1.1.5), encoded by pldB [b3825].
- 2 Acyl sn glycero 3 phosphoethanolamine n C141 + ATP + tetradecenoate n C141 => AMP + phosphatidylethanolamine ditetradec 7 enoyl n C141 + Diphosphate in the cytosol. 2 acyl glycerophospho ethanolamine acyltransferase n C141, encoded by aas [b2836].
- 2 Acyl sn glycero 3 phosphoglycerol n C141 + ATP + tetradecenoate n C141 => AMP + Phosphatidylglycerol ditetradec 7 enoyl n C141 + Diphosphate in the cytosol. 2 acyl glycerophospho glycerol acyltransferase n C141, encoded by aas [b2836].
- 2 hexadecanoyl sn glycerol 3 phosphate + H2O => Glycerol 3 phosphate + 2 H + Hexadecanoate n C160 in the cytosol. Lysophospholipase L2 2 acylglycerophosphotidate n C160 (EC 3.1.1.5), encoded by pldB [b3825].
- 2 Acyl sn glycero 3 phosphoethanolamine n C160 + ATP + Hexadecanoate n C160 => AMP + phosphatidylethanolamine dihexadecanoyl n C160 + Diphosphate in the cytosol. 2 acyl glycerophospho ethanolamine acyltransferase n C160 (EC 2.3.1.40), encoded by aas [b2836].
- 2 Acyl sn glycero 3 phosphoglycerol n C160 + ATP + Hexadecanoate n C160 => AMP + Phosphatidylglycerol dihexadecanoyl n C160 + Diphosphate in the cytosol. 2 acyl glycerophospho glycerol acyltransferase n C160, encoded by aas [b2836].
- 2 hexadec 9 enoyl sn glycerol 3 phosphate + H2O => Glycerol 3 phosphate + 2 H + Hexadecenoate n C161 in the cytosol. Lysophospholipase L2 2 acylglycerophosphotidate n C161, encoded by pldB [b3825].
- 2 Acyl sn glycero 3 phosphoethanolamine n C161 + ATP + Hexadecenoate n C161 => AMP + phosphatidylethanolamine dihexadec 9enoyl n C161 + Diphosphate in the cytosol. 2 acyl glycerophospho ethanolamine acyltransferase n C161, encoded by aas [b2836].
- 2 Acyl sn glycero 3 phosphoglycerol n C161 + ATP + Hexadecenoate n C161 => AMP + Phosphatidylglycerol dihexadec 9 enoyl n C161 + Diphosphate in the cytosol. 2 acyl glycerophospho glycerol acyltransferase n C161, encoded by aas [b2836].
- 2 octadecanoyl sn glycerol 3 phosphate + H2O => Glycerol 3 phosphate + 2 H + octadecanoate n C180 in the cytosol. Lysophospholipase L2 2 acylglycerophosphotidate n C180 (EC 3.1.1.5), encoded by pldB [b3825].